Ubiquinone and other terpenoid-quinone biosynthesis in Escherichia coli DEC7C
Subsystem of AGORA2 Escherichia coli DEC7C, a genome-scale metabolic model of Escherichia coli DEC7C, version 2.01. It holds 28 reactions and 17 genes.

reaction | equation | compartment | EC | gene rule | PMID
oxidoreductase | 2-Octaprenyl-3-methyl-6-methoxy-1,4-benzoquinone + Nicotinamide adenine dinucleotide phosphate - reduced + O2 => Water + Nicotinamide adenine dinucleotide phosphate + 2-Octaprenyl-3-methyl-5-hydroxy-6-methoxy-1,4-benzoquinone | cytosol | 1.14.13.- | 868167.3.735_16.peg | -
3-demethylubiquinone-9 3-o-methyltransferase | S-Adenosyl-L-methionine + 2-Octaprenyl-3-methyl-5-hydroxy-6-methoxy-1,4-benzoquinone <=> S-Adenosyl-L-homocysteine + Ubiquinone-8 | cytosol | 2.1.1.64 | 868167.3.2633_11.peg or 868167.3.2633_11.peg | -
S-adenosylmethione,2-demthylmenaquinone methyltransferase (menaquinone 7) | S-Adenosyl-L-homocysteine + Menaquinol 7 + Nicotinamide adenine dinucleotide phosphate => 2-Demethylmenaquinone 7 + S-Adenosyl-L-methionine + Nicotinamide adenine dinucleotide phosphate - reduced | cytosol | - | - | -
1,4-dihydroxy-2-naphthoate polyprenyltransferase | 2-Demethylmenaquinone 7 + Carbon dioxide + Nicotinamide adenine dinucleotide - reduced + Diphosphate => 1,4-Dihydroxy-2-naphthoate + all-trans-Heptaprenyl diphosphate + Nicotinamide adenine dinucleotide | cytosol | 2.5.1.74 | - | -
1,4-dihydroxy-2-naphthoate octaprenyltransferase | 1,4-Dihydroxy-2-naphthoate + all-trans-Octaprenyl diphosphate => 2-Demethylmenaquinone 8 + Carbon dioxide + proton + Diphosphate | cytosol | - | 868167.3.4516.peg | -
S-adenosylmethione:2-demthylmenaquinone methyltransferase (menaquinone 8) | 2-Demethylmenaquinone 8 + S-Adenosyl-L-methionine <=> S-Adenosyl-L-homocysteine + proton + Menaquinone 8 | cytosol | - | 868167.3.4416.peg | -
1,4-dihydroxy-2-naphthoate octaprenyltransferase | 1,4-Dihydroxy-2-naphthoate + proton + all-trans-Octaprenyl diphosphate => 2-Demethylmenaquinol 8 + Carbon dioxide + Diphosphate | cytosol | 2.5.1.74 | - | -
S-adenosylmethione:2-demthylmenaquinole methyltransferase (menaquinone 8) | 2-Demethylmenaquinol 8 + S-Adenosyl-L-methionine => S-Adenosyl-L-homocysteine + proton + Menaquinol 8 | cytosol | 2.1.1.163 | - | -
3-Dimethylubiquinonol 3-methyltransferase | 2-Octaprenyl-3-methyl-5-hydroxy-6-methoxy-1,4-benzoquinol + S-Adenosyl-L-methionine => S-Adenosyl-L-homocysteine + proton + Ubiquinol-8 | cytosol | 2.1.1.64 | - | -
2-octaprenyl-6-hydroxyphenol methylase | 2-Octaprenyl-6-hydroxyphenol + S-Adenosyl-L-methionine => 2-Octaprenyl-6-methoxyphenol + S-Adenosyl-L-homocysteine + proton | cytosol | 2.1.1.222, 2.1.1.64 | 868167.3.2633_11.peg or 868167.3.2633_11.peg | -
2-octaprenyl-6-methoxyphenol hydroxylase | 2-Octaprenyl-6-methoxyphenol + O2 => 2-Octaprenyl-6-methoxy-1,4-benzoquinone + Water | cytosol | 1.14.13.- | 868167.3.3336.peg | -
2-octaprenyl-6-methoxyphenol hydroxylase (anaerobic) | 2-Octaprenyl-6-methoxyphenol + 2 ATP + 3 Water + Nicotinamide adenine dinucleotide => 2-Octaprenyl-6-methoxy-1,4-benzoquinol + 2 ADP + 3 proton + Nicotinamide adenine dinucleotide - reduced + 2 hydrogenphosphate | cytosol | 1.14.13.- | - | -
2-Octaprenyl-6-methoxy-benzoquinol methylase | 2-Octaprenyl-6-methoxy-1,4-benzoquinol + S-Adenosyl-L-methionine => 2-Octaprenyl-3-methyl-6-methoxy- 1,4-benzoquinol + S-Adenosyl-L-homocysteine + proton | cytosol | 2.1.1.201 | - | -
2-Octaprenyl-3-methyl-6-methoxy-1,4-benzoquinol hydroxylase (anaerobic) | 2-Octaprenyl-3-methyl-6-methoxy- 1,4-benzoquinol + 2 ATP + 3 Water + Nicotinamide adenine dinucleotide => 2-Octaprenyl-3-methyl-5-hydroxy-6-methoxy-1,4-benzoquinol + 2 ADP + 3 proton + Nicotinamide adenine dinucleotide - reduced + 2 hydrogenphosphate | cytosol | 1.14.13.- | - | -
Chorismate pyruvate lyase | chorismate => 4-hydroxybenzoate + Pyruvate | cytosol | 4.1.3.40 | 868167.3.4635_1.peg | -
Hydroxybenzoate octaprenyltransferase | 4-hydroxybenzoate + all-trans-Octaprenyl diphosphate => 3-Octaprenyl-4-hydroxybenzoate + Diphosphate | cytosol | 2.5.1.39 | 868167.3.4636_4.peg | -
Octaprenyl-hydroxybenzoate decarboxylase | 3-Octaprenyl-4-hydroxybenzoate + proton => 2-Octaprenylphenol + Carbon dioxide | cytosol | 4.1.1.- | 868167.3.4424_6.peg | -
R04987 | 2-Octaprenylphenol + proton + Nicotinamide adenine dinucleotide phosphate - reduced + O2 => 2-Octaprenyl-6-hydroxyphenol + Water + Nicotinamide adenine dinucleotide phosphate | cytosol | 1.14.13.- | 868167.3.3335.peg | -
2-Octaprenylphenol hydroxylase (anaerobic) | 2-Octaprenylphenol + 2 ATP + 3 Water + Nicotinamide adenine dinucleotide => 2-Octaprenyl-6-hydroxyphenol + 2 ADP + 3 proton + Nicotinamide adenine dinucleotide - reduced + 2 hydrogenphosphate | cytosol | - | - | -
2 succinyl 6 hydroxy 2 4 cyclohexadiene 1 carboxylate synthase | 2-Oxoglutarate + proton + Isochorismate <=> 2-Succinyl-6-hydroxy-2,4-cyclohexadiene-1-carboxylate + Carbon dioxide + Pyruvate | cytosol | 4.2.99.20, 2.2.1.9 | - | -
O-succinylbenzoate-CoA synthase | 2-Succinyl-6-hydroxy-2,4-cyclohexadiene-1-carboxylate => Water + o-Succinylbenzoate | cytosol | 4.2.1.- | 868167.3.2661.peg | -
o-succinylbenzoate-CoA ligase | ATP + Coenzyme A + o-Succinylbenzoate => AMP + Diphosphate + O-Succinylbenzoyl-CoA | cytosol | 6.2.1.26 | 868167.3.2660.peg | -
1,4-dihydroxy-2-naphthoyl-CoA synthase | proton + O-Succinylbenzoyl-CoA => 1,4-Dihydroxy-2-naphthoyl-CoA + Water | cytosol | - | ECDEC7C_RS11840 | -
1,4-dihydroxy-2-naphthoyl-CoA hydrolase | 1,4-Dihydroxy-2-naphthoyl-CoA + Water => Coenzyme A + 1,4-Dihydroxy-2-naphthoate + proton | cytosol | - | 868167.3.1967.peg | -
naphthoate synthase | O-Succinylbenzoyl-CoA => Coenzyme A + 1,4-Dihydroxy-2-naphthoate | cytosol | 4.1.3.36 | 868167.3.2662.peg | -
isochorismate synthase | chorismate <=> Isochorismate | cytosol | 5.4.99.6 | 868167.3.2665.peg | -
2-succinyl-5-enolpyruvyl-6-hydroxy-3-cyclohexene-1-carboxylic-acid synthase | 2-Oxoglutarate + proton + Isochorismate => 2-Succinyl-5-enolpyruvyl-6-hydroxy-3-cyclohexene-1-carboxylate + Carbon dioxide | cytosol | 2.2.1.9 | 868167.3.2664.peg | -
2-succinyl-6-hydroxy-2,4-cyclohexadiene-1-carboxylate synthase | 2-Succinyl-5-enolpyruvyl-6-hydroxy-3-cyclohexene-1-carboxylate => 2-Succinyl-6-hydroxy-2,4-cyclohexadiene-1-carboxylate + Pyruvate | cytosol | 4.2.99.20 | 868167.3.2663.peg | -

Genes: 868167.3.735_16.peg, 868167.3.3336.peg, 868167.3.4416.peg, 868167.3.4635_1.peg, 868167.3.4516.peg, ECDEC7C_RS11840, 868167.3.2633_11.peg, 868167.3.4636_4.peg, 868167.3.2665.peg, 868167.3.1967.peg, 868167.3.3335.peg, 868167.3.2662.peg, 868167.3.4424_6.peg, 868167.3.2664.peg, 868167.3.2663.peg, 868167.3.2660.peg, 868167.3.2661.peg